One subsystem of AGORA2 Shigella sonnei str Moseley, a genome-scale metabolic model of Shigella sonnei str Moseley, version 2.01: 12 reactions and 10 genes.

1. 3-methyl-2-oxobutanoate hydroxymethyltransferase, EC 2.1.2.11
   3-methyl-2-oxobutanoate + H2O + 5,10-Methylenetetrahydrofolate => 2-Dehydropantoate + 5,6,7,8-Tetrahydrofolate  (cytosol)
   Genes: 754077.4.298.peg

2. 2-dehydropantoate 2-reductase, EC 1.1.1.169
   2-Dehydropantoate + H+ + NADPH => NADP+ + (R)-Pantoate  (cytosol)
   Genes: 754077.4.597.peg

3. pantothenate synthase, EC 6.3.2.1
   beta-alanine + ATP + (R)-Pantoate => AMP + H+ + (R)-Pantothenate + Diphosphate  (cytosol)
   Genes: 754077.4.297.peg

4. Pantothenate Kinase, EC 2.7.1.33
   ATP + (R)-Pantothenate => D-4-Phosphopantothenate + ADP + H+  (cytosol)
   Genes: 754077.4.5118_7.peg

5. Phosphopantothenate-Cysteine Ligase, EC 6.3.2.-, 6.3.2.5
   D-4-Phosphopantothenate + ATP + L-cysteine => N-((R)-4-Phosphopantothenoyl)-L-cysteine + AMP + H+ + Diphosphate  (cytosol)
   Genes: BE03_RS04060

6. Phosphopantothenoylcysteine Decarboxylase, EC 4.1.1.36
   N-((R)-4-Phosphopantothenoyl)-L-cysteine + H+ => CO2 + Pantetheine 4-phosphate  (cytosol)
   Genes: 754077.4.4625.peg

7. Phosphopantetheine Adenylyltransferase (Ec 2.7.7.3)
   ATP + H+ + Pantetheine 4-phosphate => Dephospho-CoA + Diphosphate  (cytosol)
   Genes: 754077.4.4633_15.peg

8. Dephospho Coenzyme A Kinase, EC 2.7.1.24
   ATP + Dephospho-CoA => ADP + CoA + H+  (cytosol)
   Genes: 754077.4.267_12.peg

9. ATP:Pantothenate 4-Phosphotransferase, EC 2.7.1.33
   ATP + pantetheine <=> ADP + H+ + Pantetheine 4-phosphate  (cytosol)
   Genes: 754077.4.5118_7.peg

10. (R)-4-Phosphopantothenate:L-Cysteine Ligase Ec:6.3.2.5
   D-4-Phosphopantothenate + CTP + L-cysteine => N-((R)-4-Phosphopantothenoyl)-L-cysteine + CMP + H+ + Diphosphate  (cytosol)
   Genes: 754077.4.4625.peg

11. acyl-carrier protein synthase, EC 2.7.8.7
   apoprotein + CoA => acyl carrier protein + H+ + adenosine 3,5-bismonophosphate(4-)  (cytosol)
   Genes: BE03_RS09385

12. [acyl-carrier-protein] phosphodiesterase, EC 3.1.4.14
   acyl carrier protein + H2O => apoprotein + H+ + Pantetheine 4-phosphate  (cytosol)
   Genes: BE03_RS20945

Genes: BE03_RS09385, BE03_RS20945, 754077.4.267_12.peg, 754077.4.597.peg, 754077.4.298.peg, 754077.4.297.peg, 754077.4.5118_7.peg, 754077.4.4625.peg, BE03_RS04060, 754077.4.4633_15.peg

Subsystem: CoA synthesis